# Fluorobenzoate degradation - Klebsiella pneumoniae 30684/NJST258_2
KEGG pathway kps00364
Organism: Klebsiella pneumoniae 30684/NJST258_2 (Prokaryotes > Bacteria > Enterobacteria > Klebsiella)
Genes are placed on KEGG's reference pathway by orthology. The organism may not use every step.
Class: Metabolism > Xenobiotics biodegradation and metabolism

Reactions
* 2-Fluorobenzoate => 2-Fluorocyclohexadiene-cis,cis-1,2-diol-1-carboxylate. 2-Fluorobenzoate + NADH + H+ + Oxygen <=> 2-Fluorocyclohexadiene-cis,cis-1,2-diol-1-carboxylate + NAD+ (R08100, EC 1.14.12.10). Catalysed by benzoate/toluate 1,2-dioxygenase subunit alpha: KPNJ2_02560; benzoate/toluate 1,2-dioxygenase subunit beta: KPNJ2_02561; benzoate/toluate 1,2-dioxygenase reductase component: KPNJ2_02562.
* 2-Fluorobenzoate => 6-Fluorocyclohexadiene-cis,cis-1,2-diol-1-carboxylate. 2-Fluorobenzoate + NADH + H+ + Oxygen <=> 6-Fluorocyclohexadiene-cis,cis-1,2-diol-1-carboxylate + NAD+ (R08101, EC 1.14.12.10). Catalysed by benzoate/toluate 1,2-dioxygenase subunit alpha: KPNJ2_02560; benzoate/toluate 1,2-dioxygenase subunit beta: KPNJ2_02561; benzoate/toluate 1,2-dioxygenase reductase component: KPNJ2_02562.
* 3-Fluorocatechol => 2-Fluoro-cis,cis-muconate. 3-Fluorocatechol + Oxygen <=> 2-Fluoro-cis,cis-muconate (R08114, EC 1.13.11.1). Catalysed by catechol 1,2-dioxygenase: KPNJ2_02559.
* 5-Fluoromuconolactone => 2-Maleylacetate. 5-Fluoromuconolactone + H2O <=> 2-Maleylacetate + Hydrofluoric acid (R08120, EC 3.1.1.45). Catalysed by carboxymethylenebutenolidase: KPNJ2_00787, KPNJ2_05225.
* 4-Fluorocatechol => 3-Fluoro-cis,cis-muconate. 4-Fluorocatechol + Oxygen <=> 3-Fluoro-cis,cis-muconate (R08115, EC 1.13.11.1). Catalysed by catechol 1,2-dioxygenase: KPNJ2_02559.
* 3-Fluoro-cis,cis-muconate <=> 4-Fluoromuconolactone (R08116, EC 5.5.1.1). Catalysed by muconate cycloisomerase: KPNJ2_02557.
* 4-Fluoromuconolactone => 2-Maleylacetate. 4-Fluoromuconolactone + H2O <=> 2-Maleylacetate + Hydrofluoric acid (R08121, EC 3.1.1.45). Catalysed by carboxymethylenebutenolidase: KPNJ2_00787, KPNJ2_05225.
* 3-Fluorobenzoate => 3-Fluorocyclohexadiene-cis,cis-1,2-diol-1-carboxylate. 3-Fluorobenzoate + NADH + Oxygen + H+ <=> 3-Fluorocyclohexadiene-cis,cis-1,2-diol-1-carboxylate + NAD+ (R08108, EC 1.14.12.10). Catalysed by benzoate/toluate 1,2-dioxygenase subunit alpha: KPNJ2_02560; benzoate/toluate 1,2-dioxygenase subunit beta: KPNJ2_02561; benzoate/toluate 1,2-dioxygenase reductase component: KPNJ2_02562.
* 3-Fluorocyclohexadiene-cis,cis-1,2-diol-1-carboxylate => 3-Fluorocatechol. 3-Fluorocyclohexadiene-cis,cis-1,2-diol-1-carboxylate + NAD+ <=> 3-Fluorocatechol + NADH + CO2 + H+ (R08111, EC 1.3.1.25). Catalysed by dihydroxycyclohexadiene carboxylate dehydrogenase: KPNJ2_02563.
* 3-Fluorobenzoate => 5-Fluorocyclohexadiene-cis,cis-1,2-diol-1-carboxylate. 3-Fluorobenzoate + NADH + H+ + Oxygen <=> 5-Fluorocyclohexadiene-cis,cis-1,2-diol-1-carboxylate + NAD+ (R08109, EC 1.14.12.10). Catalysed by benzoate/toluate 1,2-dioxygenase subunit alpha: KPNJ2_02560; benzoate/toluate 1,2-dioxygenase subunit beta: KPNJ2_02561; benzoate/toluate 1,2-dioxygenase reductase component: KPNJ2_02562.
* 5-Fluorocyclohexadiene-cis,cis-1,2-diol-1-carboxylate => 4-Fluorocatechol. 5-Fluorocyclohexadiene-cis,cis-1,2-diol-1-carboxylate + NAD+ <=> 4-Fluorocatechol + NADH + CO2 + H+ (R08112, EC 1.3.1.25). Catalysed by dihydroxycyclohexadiene carboxylate dehydrogenase: KPNJ2_02563.
* 4-Fluorobenzoate => 4-Fluorocyclohexadiene-cis,cis-1,2-diol-1-carboxylate. 4-Fluorobenzoate + NADH + H+ + Oxygen <=> 4-Fluorocyclohexadiene-cis,cis-1,2-diol-1-carboxylate + NAD+ (R08110, EC 1.14.12.10). Catalysed by benzoate/toluate 1,2-dioxygenase subunit alpha: KPNJ2_02560; benzoate/toluate 1,2-dioxygenase subunit beta: KPNJ2_02561; benzoate/toluate 1,2-dioxygenase reductase component: KPNJ2_02562.
* 4-Fluorocyclohexadiene-cis,cis-1,2-diol-1-carboxylate => 4-Fluorocatechol. 4-Fluorocyclohexadiene-cis,cis-1,2-diol-1-carboxylate + NAD+ <=> 4-Fluorocatechol + NADH + CO2 + H+ (R08113, EC 1.3.1.25). Catalysed by dihydroxycyclohexadiene carboxylate dehydrogenase: KPNJ2_02563.
